Pathway: Biosynthesis of nucleotide sugars - Halopiger xanaduensis
KEGG pathway hxa01250
Organism: Halopiger xanaduensis (Prokaryotes > Archaea > Methanobacteriota > Halopiger)
Genes are placed on KEGG's reference pathway by orthology. The organism may not use every step.
Class: Pathway map

UDP-GlcNAc biosynthesis, prokaryotes, Fru-6P => UDP-GlcNAc (module M00909, complete in this genome):
Step 1: D-Fructose 6-phosphate => D-Glucosamine 6-phosphate. L-Glutamine + D-Fructose 6-phosphate <=> L-Glutamate + D-Glucosamine 6-phosphate (R00768, EC 2.6.1.16). Catalysed by glutamine---fructose-6-phosphate transaminase (isomerizing): Halxa_2371, Halxa_3082.
Step 2: D-Glucosamine 6-phosphate => alpha-D-Glucosamine 1-phosphate. alpha-D-Glucosamine 1-phosphate <=> D-Glucosamine 6-phosphate (R02060, EC 5.4.2.10). Catalysed by phosphoglucosamine mutase: Halxa_3079.
Step 3: alpha-D-Glucosamine 1-phosphate => N-Acetyl-alpha-D-glucosamine 1-phosphate. Acetyl-CoA + alpha-D-Glucosamine 1-phosphate <=> CoA + N-Acetyl-alpha-D-glucosamine 1-phosphate (R05332, EC 2.3.1.157). Catalysed by UDP-N-acetylglucosamine diphosphorylase / glucose-1-phosphate thymidylyltransferase / UDP-N-acetylgalactosamine diphosphorylase / glucosamine-1-phosphate N-acetyltransferase / galactosamine-1-phosphate N-acetyltransferase: Halxa_3081.
Step 4: N-Acetyl-alpha-D-glucosamine 1-phosphate => UDP-N-acetyl-alpha-D-glucosamine. UTP + N-Acetyl-alpha-D-glucosamine 1-phosphate <=> Diphosphate + UDP-N-acetyl-alpha-D-glucosamine (R00416, EC 2.7.7.23). Catalysed by UDP-N-acetylglucosamine diphosphorylase / glucose-1-phosphate thymidylyltransferase / UDP-N-acetylgalactosamine diphosphorylase / glucosamine-1-phosphate N-acetyltransferase / galactosamine-1-phosphate N-acetyltransferase: Halxa_3081.

UDP-GalNAc biosynthesis, Fru-6P => UDP-GalNAc (module M01002, partly present):
Step 1: D-Fructose 6-phosphate => D-Glucosamine 6-phosphate. Reaction R00768 (Halxa_2371, Halxa_3082), as in step 1 of module M00909.
Step 2: D-Glucosamine 6-phosphate <=> D-Galactosamine 6-phosphate. Reaction R12220. No gene is listed for this step.
Step 3: D-Galactosamine 6-phosphate => alpha-D-Galactosamine 1-phosphate. Reaction R12221. No gene is listed for this step.
Step 4: alpha-D-Galactosamine 1-phosphate => N-Acetyl-alpha-D-galactosamine 1-phosphate. Acetyl-CoA + alpha-D-Galactosamine 1-phosphate <=> CoA + N-Acetyl-alpha-D-galactosamine 1-phosphate (R12242, EC 2.3.1.276). Catalysed by UDP-N-acetylglucosamine diphosphorylase / glucose-1-phosphate thymidylyltransferase / UDP-N-acetylgalactosamine diphosphorylase / glucosamine-1-phosphate N-acetyltransferase / galactosamine-1-phosphate N-acetyltransferase: Halxa_3081.
Step 5: N-Acetyl-alpha-D-galactosamine 1-phosphate => UDP-N-acetyl-D-galactosamine. UTP + N-Acetyl-alpha-D-galactosamine 1-phosphate <=> Diphosphate + UDP-N-acetyl-D-galactosamine (R10183, EC 2.7.7.83). Catalysed by UDP-N-acetylglucosamine diphosphorylase / glucose-1-phosphate thymidylyltransferase / UDP-N-acetylgalactosamine diphosphorylase / glucosamine-1-phosphate N-acetyltransferase / galactosamine-1-phosphate N-acetyltransferase: Halxa_3081.

UDP-Glc biosynthesis, Glc => UDP-Glc (module M00549, partly present):
Step 1: alpha-D-Glucose => alpha-D-Glucose 6-phosphate. ATP + alpha-D-Glucose <=> ADP + alpha-D-Glucose 6-phosphate (R01786, EC 2.7.1.2). Catalysed by glucokinase: Halxa_2610.
Step 2: alpha-D-Glucose 6-phosphate => D-Glucose 1-phosphate. D-Glucose 1-phosphate <=> alpha-D-Glucose 6-phosphate (R00959, EC 5.4.2.2). Catalysed by phosphomannomutase / phosphoglucomutase: Halxa_1213.
Step 3: D-Glucose 1-phosphate => UDP-glucose. Reaction R00289. No gene is listed for this step.

UDP-GalNAcA biosynthesis, UDP-GlcNAc => UDP-GalNAcA (module M01036, partly present):
Step 1: UDP-N-acetyl-alpha-D-glucosamine => UDP-N-acetyl-2-amino-2-deoxy-D-glucuronate. Reaction R00421. No gene is listed for this step.
Step 2: UDP-N-acetyl-2-amino-2-deoxy-D-glucuronate <=> UDP-N-acetyl-D-galactosaminuronic acid (R08706, EC 5.1.3.45). Catalysed by UDP-N-acetylglucosamine/UDP-N-acetyl-alpha-D-glucosaminouronate 4-epimerase: Halxa_2357.
Step 3: From the substrate of step 1: UDP-N-acetyl-alpha-D-glucosamine <=> UDP-N-acetyl-D-galactosamine (R00418, EC 5.1.3.7). Catalysed by UDP-N-acetylglucosamine/UDP-N-acetyl-alpha-D-glucosaminouronate 4-epimerase: Halxa_2357.
Step 4: UDP-N-acetyl-D-galactosamine => UDP-N-acetyl-D-galactosaminuronic acid. Reaction R06894. No gene is listed for this step.

Further reactions:
  D-Glucose 1-phosphate => dTDP-glucose. dTTP + D-Glucose 1-phosphate <=> Diphosphate + dTDP-glucose (R02328, EC 2.7.7.24). Catalysed by glucose-1-phosphate thymidylyltransferase: Halxa_0119, Halxa_0348, Halxa_2349, Halxa_2372, Halxa_2374, Halxa_3979; UDP-N-acetylglucosamine diphosphorylase / glucose-1-phosphate thymidylyltransferase / UDP-N-acetylgalactosamine diphosphorylase / glucosamine-1-phosphate N-acetyltransferase / galactosamine-1-phosphate N-acetyltransferase: Halxa_3081.
  D-Mannose 6-phosphate <=> D-Mannose 1-phosphate (R01818, EC 5.4.2.8). Catalysed by phosphomannomutase / phosphoglucomutase: Halxa_1213.
  UDP-glucose => UDP-glucuronate. UDP-glucose + H2O + 2 NAD+ <=> UDP-glucuronate + 2 NADH + 2 H+ (R00286, EC 1.1.1.22). Catalysed by UDPglucose 6-dehydrogenase: Halxa_2380.
  UDP-N-acetyl-alpha-D-glucosamine <=> UDP-N-acetyl-D-mannosamine (R00420, EC 5.1.3.14). Catalysed by UDP-N-acetylglucosamine 2-epimerase (non-hydrolysing): Halxa_0889.
  UDP-glucose <=> UDP-alpha-D-galactose (R00291, EC 5.1.3.2). Catalysed by UDP-glucose 4-epimerase: Halxa_0351, Halxa_0352, Halxa_2043, Halxa_2332, Halxa_2368, Halxa_2379, Halxa_3034.
  alpha-D-Glucose 6-phosphate <=> D-Fructose 6-phosphate (R13199, EC 5.3.1.9). Catalysed by glucose-6-phosphate isomerase: Halxa_3624.
  UDP-glucose => UDP-6-sulfoquinovose. UDP-glucose + Sulfite <=> UDP-6-sulfoquinovose + H2O (R05775, EC 3.13.1.1). Catalysed by UDP-sulfoquinovose synthase: Halxa_2353.
  D-Fructose => D-Fructose 6-phosphate. ATP + D-Fructose <=> ADP + D-Fructose 6-phosphate (R00760, EC 2.7.1.4). Catalysed by fructokinase: Halxa_4059.

Modules complete in this genome:
  UDP-GlcNAc biosynthesis, prokaryotes, Fru-6P => UDP-GlcNAc (M00909)
